Exchange and demand reactions in an organism or community that the file does not name
Subsystem of Streptococcus_37 (cgj-tang/MAMBO_MCMC_run), a genome-scale metabolic model of an organism or community that the file does not name. It holds 89 reactions.

Boundary reactions, extracellular_0, both ways: met-L-ala-L; L-Valine; Ala-Leu; Mg; Gly-Cys; L-methionine R-oxide; H+; K+; Zn2+; CELB; Phosphate; Gly-Tyr; Spermidine; Dulcose; Mn2+; LACT; Cys-Gly; ala-L-glu-L; L-Methionine; XAN; D-Glucose; gly-asp-L; D-Fructose; L-Malate; Na+; Salicin; Ala-His; L-Cysteine; Nicotinamide ribonucleotide; Gly-Leu; ala-L-asp-L; Maltohexaose; L-Proline; D-Mannitol; Sorbitol; Ala-Gln; L-Isoleucine; L-Arabinose; BET; L-Leucine; Fe2+; Cl-; gly-glu-L; GLUM; Gly-Gln; gly-asn-L; Cd2+; Amylotriose; fe3; L-Lactate; L-Methionine S-oxide; Hg2+; Sulfate; L-alanylglycine; N-Acetyl-D-glucosamine; Gly-Met; Uracil; Ornithine; L-Arginine; Cu2+; Pb; Co2+; TRHL; D-Mannose; Sucrose; Maltose; Gly-Phe; Urea; Putrescine; ala-L-Thr-L; D-Methionine; gly-pro-L; Ursin; Riboflavin; D-Lactate; H2O; CO2; O2; Menaquinone 7; Thiamin; Lanosterol; Heme; Folate; Ca2+; Dephospho-CoA; S-Ribosylhomocysteine.
Boundary reactions, cytosol_0, both ways: 4-5-dihydroxy-2-3-pentanedione; glycogen(n-1); Biomass.